Mycobacterium_fortuitum_subsp_fortuitum_DSM_46621 (opencobra/cobratoolbox): Pyruvate metabolism
Organism: Mycolicibacterium fortuitum
16 reactions and 52 genes.

1. aldehyde dehydrogenase (aminoacetaldehyde, nad[c])
   Water + Nicotinamide adenine dinucleotide + Aminoacetaldehyde ⇌ Nicotinamide adenine dinucleotide - reduced + 2 proton + Glycine  (cytosol)
   Genes: g.25575.CDS.3968 or g.25575.CDS.472 or g.25575.CDS.5244 or g.25575.CDS.2874 or g.25575.CDS.483 or g.25575.CDS.5464 or g.25575.CDS.471 or g.25575.CDS.1653 or g.25575.CDS.481 or g.25575.CDS.3027 or g.25575.CDS.1200 or g.25575.CDS.764 or g.25575.CDS.4234 or g.25575.CDS.5177 or g.25575.CDS.5724 or g.25575.CDS.1581 or g.25575.CDS.1102 or g.25575.CDS.3122 or g.25575.CDS.338

2. 2-Oxogluterate synthase
   Nicotinamide adenine dinucleotide - reduced + carbon dioxide + Succinyl-CoA → Nicotinamide adenine dinucleotide + Coenzyme A + 2-Oxoglutarate  (cytosol)
   Genes: 1214102.3.peg.3972

3. alcohol dehydrogenase (glycerol), EC 1.1.1.21, 1.1.1.72
   Nicotinamide adenine dinucleotide - reduced + proton + D-Glyceraldehyde ⇌ Nicotinamide adenine dinucleotide + Glycerol  (cytosol)
   Genes: g.25575.CDS.280 or g.25575.CDS.3131 or g.25575.CDS.508 or g.25575.CDS.327 or g.25575.CDS.4726 or g.25575.CDS.5843 or g.25575.CDS.74 or g.25575.CDS.938 or g.25575.CDS.5038 or g.25575.CDS.5985 or g.25575.CDS.194 or g.25575.CDS.372 or g.25575.CDS.1018 or g.25575.CDS.1302 or g.25575.CDS.2960 or g.25575.CDS.2424 or g.25575.CDS.5086 or g.25575.CDS.1100

4. lactaldehyde dehydrogenase, EC 1.2.1.22
   Water + Nicotinamide adenine dinucleotide + (S)-lactaldehyde → Nicotinamide adenine dinucleotide - reduced + 2 proton + (S)-lactate  (cytosol)
   Genes: g.25575.CDS.3662

5. S lactate acetaldehyde lyase formate forming, irreversible
   (S)-lactate → acetaldehyde + Formate  (cytosol)
   Genes: g.25575.CDS.4375

6. acetaldehyde dehydrogenase (acetylating), EC 1.2.1.10
   Nicotinamide adenine dinucleotide + Coenzyme A + acetaldehyde ⇌ Nicotinamide adenine dinucleotide - reduced + proton + Acetyl-CoA  (cytosol)
   Genes: g.25575.CDS.5086

7. Acetyl-CoA:carbon-dioxide ligase (ADP-forming)
   Acetyl-CoA + Carboxybiotin-carboxyl-carrier protein → Malonyl-CoA + Holocarboxylase (biotin covalent bound to Lys residue of apoC)  (cytosol)
   Genes: g.25575.CDS.5524 and g.25575.CDS.5524

8. phosphotransacetylase, EC 2.3.1.8
   Acetyl-CoA + hydrogenphosphate ⇌ Coenzyme A + Acetyl phosphate  (cytosol)
   Genes: g.25575.CDS.5085

9. acetate kinase, EC 2.7.2.1, 2.7.2.15
   ATP + acetate ⇌ ADP + Acetyl phosphate  (cytosol)
   Genes: g.25575.CDS.5483

10. malic enzyme (NADP), EC 1.1.1.40
   Nicotinamide adenine dinucleotide phosphate + (S)-malate(2-) → carbon dioxide + Nicotinamide adenine dinucleotide phosphate - reduced + pyruvate  (cytosol)
   Genes: g.25575.CDS.5517

11. pyruvate oxidase
   Water + pyruvate + Ubiquinone-8 → carbon dioxide + acetate + Ubiquinol-8  (cytosol)
   Genes: g.25575.CDS.217

12. pyruvate decarboxylase, EC 4.1.1.1
   proton + pyruvate → carbon dioxide + acetaldehyde  (cytosol)
   Genes: g.25575.CDS.4742 or g.25575.CDS.4742

13. pyruvate oxidase
   O2 + proton + hydrogenphosphate + pyruvate → carbon dioxide + Hydrogen peroxide + Acetyl phosphate  (cytosol)
   Genes: g.25575.CDS.794

14. phosphoenolpyruvate carboxylase, EC 4.1.1.31
   Water + carbon dioxide + Phosphoenolpyruvate → proton + hydrogenphosphate + Oxaloacetate  (cytosol)
   Genes: g.25575.CDS.1205 or g.25575.CDS.1220

15. hydroxyacylglutathione hydrolase, EC 3.1.2.6
   Water + (R)-S-lactoylglutathionate(1-) → proton + Reduced glutathione + (R)-lactate  (cytosol)
   Genes: g.25575.CDS.1127

16. lactoylglutathione lyase, EC 4.4.1.5
   methylglyoxal + Reduced glutathione → (R)-S-lactoylglutathionate(1-)  (cytosol)
   Genes: g.25575.CDS.2519 or g.25575.CDS.2817